Peptidoglycan Biosynthesis in Pseudomonas putida KT2440
Subsystem of MD3 (SystemsBioinformatics/pub-data), a genome-scale metabolic model of Pseudomonas putida KT2440. It holds 6 reactions and 7 genes.

1. D-alanine-D-alanine ligase (reversible) (ALAALAr), EC 6.3.2.4
   2 D-Alanine + ATP <=> ADP + D-Alanyl-D-alanine + H+ + Phosphate  (cytosol)
   Genes: PP_1339 or PP_4346

2. UDP-N-acetylmuramoyl-L-alanyl-D-glutamyl-meso-2,6-diaminopimeloyl-D-alanyl-D-alanine synthetase (UGMDDS), EC 6.3.2.10
   D-Alanyl-D-alanine + ATP + UDP-N-acetylmuramoyl-L-alanyl-D-gamma-glutamyl-meso-2,6-diaminopimelate => ADP + H+ + Phosphate + UDP-N-acetylmuramoyl-L-alanyl-D-glutamyl-meso-2,6-diaminopimeloyl-D-alanyl-D-alanine  (cytosol)
   Genes: PP_1333

3. Phospho-N-acetylmuramoyl-pentapeptide-transferase (meso-2,6-diaminopimelate) (PAPPT3), EC 2.7.8.13
   Undecaprenyl phosphate + UDP-N-acetylmuramoyl-L-alanyl-D-glutamyl-meso-2,6-diaminopimeloyl-D-alanyl-D-alanine => Undecaprenyl-diphospho-N-acetylmuramoyl-L-alanyl-D-glutamyl-meso-2,6-diaminopimeloyl-D-alanyl-D-alanine + UMP  (cytosol)
   Genes: PP_1334

4. UDP-N-acetylglucosamine-N-acetylmuramyl-(pentapeptide)pyrophosphoryl-undecaprenol N-acetylglucosamine transferase (UAGPT3), EC 2.4.1.227
   UDP-N-acetyl-D-glucosamine + Undecaprenyl-diphospho-N-acetylmuramoyl-L-alanyl-D-glutamyl-meso-2,6-diaminopimeloyl-D-alanyl-D-alanine => H+ + Undecaprenyl-diphospho-N-acetylmuramoyl-(N-acetylglucosamine)-L-ala-D-glu-meso-2,6-diaminopimeloyl-D-ala-D-ala + UDP  (cytosol)
   Genes: PP_1337

5. UDP-N-acetylmuramoyl-L-alanyl-D-glutamyl-meso-2,6-diaminopimelate synthetase (UAAGDS), EC 6.3.2.13
   Meso-2,6-Diaminoheptanedioate + ATP + UDP-N-acetylmuramoyl-L-alanyl-D-glutamate => ADP + H+ + Phosphate + UDP-N-acetylmuramoyl-L-alanyl-D-gamma-glutamyl-meso-2,6-diaminopimelate  (cytosol)
   Genes: PP_1332

6. Undecaprenyl-diphosphatase (UDCPDP)
   H2O + Undecaprenyl diphosphate => H+ + Phosphate + Undecaprenyl phosphate  (cytosol)
   Genes: PP_2862

Genes: PP_1339, PP_4346, PP_1334, PP_1332, PP_1337, PP_2862, PP_1333